ecoli_k12 (kshitijtandon/fisabio-gapseq-workshop): L-glutamate degradation II
Organism: an organism or community that the file does not name
8 reactions and 4 genes.

reaction | equation | compartment | EC | gene rule | PMID
L-Aspartate:2-oxoglutarate aminotransferase | 2-Oxoglutarate + L-Aspartate ⇌ L-Glutamate + Oxaloacetate | cytosol | 2.6.1.1 | NP_415448.1 or NP_418478.1 | -
L-Phenylalanine:2-oxoglutarate aminotransferase | 2-Oxoglutarate + L-Phenylalanine ⇌ L-Glutamate + Phenylpyruvate | cytosol | 2.6.1.1, 2.6.1.57, 2.6.1.27 | NP_415448.1 or NP_418478.1 | -
L-Tyrosine:2-oxoglutarate aminotransferase | 2-Oxoglutarate + L-Tyrosine ⇌ L-Glutamate + p-hydroxyphenylpyruvate | cytosol | 2.6.1.1 | NP_415448.1 or NP_418478.1 | -
L-Cysteine:2-oxoglutarate aminotransferase | 2-Oxoglutarate + L-Cysteine ⇌ L-Glutamate + Mercaptopyruvate | cytosol | 2.6.1.3 | NP_415448.1 or NP_418478.1 | -
L-Cysteate:2-oxoglutarate aminotransferase | 2-Oxoglutarate + L-Cysteate ⇌ L-Glutamate + 3-Sulfopyruvate | cytosol | 2.6.1.1 | NP_415448.1 or NP_418478.1 | -
3-Sulfino-L-alanine:2-oxoglutarate aminotransferase | 2-Oxoglutarate + 3-Sulfinoalanine ⇌ L-Glutamate + 3-Sulfinopyruvate | cytosol | 2.6.1.1 | NP_415448.1 or NP_418478.1 | -
L-erythro-4-Hydroxyglutamate:2-oxoglutarate aminotransferase | 2-Oxoglutarate + (2S,4R)-2-amino-4-hydroxypentanedioate ⇌ L-Glutamate + (2R)-2-hydroxy-4-oxopentanedioate | cytosol | 2.6.1.1 | NP_415448.1 or NP_418478.1 | -
L-Aspartate ammonia-lyase | L-Aspartate → NH3 + Fumarate | cytosol | 4.3.1.1 | NP_416128.1 or NP_418562.4 | -